Pathway: Nitrogen cycle - Escherichia coli W
KEGG pathway ell01310
Organism: Escherichia coli W (Prokaryotes > Bacteria > Enterobacteria > Escherichia)
Projected from a reference pathway through KEGG orthologs, so not all of it need apply to this organism.
Class: Pathway map

[Dissimilatory nitrate reduction, nitrate => ammonia (module M00530, complete in this genome)]
1) Nitrate => Nitrite. Nitrite + Acceptor + H2O <=> Nitrate + Reduced acceptor (R00798, EC 1.7.99.-). Catalysed by nitrate reductase / nitrite oxidoreductase, alpha subunit: narG (WFL_06435), narZ (WFL_07810); nitrate reductase / nitrite oxidoreductase, beta subunit: narH (WFL_06440), narY (WFL_07805); nitrate reductase gamma subunit: narI (WFL_06450), narV (WFL_07795); nitrate reductase (cytochrome): napA (WFL_11780); nitrate reductase (cytochrome), electron transfer subunit: napB (WFL_11765). Alternatively: Nitrate + Hydroquinone <=> Nitrite + Quinone + H2O (R09497, EC 1.7.5.1). Catalysed by nitrate reductase / nitrite oxidoreductase, alpha subunit: narG, narZ; nitrate reductase / nitrite oxidoreductase, beta subunit: narH, narY; nitrate reductase gamma subunit: narI, narV. Alternatively: 2 Ferrocytochrome + Nitrate <=> 2 Ferricytochrome + Nitrite + H2O (R03071, EC 1.9.6.1). Catalysed by nitrate reductase (cytochrome): napA.
2) Nitrite => Ammonia. Ammonia + 3 NAD+ + 2 H2O <=> Nitrite + 3 NADH + 3 H+ (R00787, EC 1.7.1.15). Catalysed by nitrite reductase (NADH) large subunit: nirB (WFL_17685); nitrite reductase (NADH) small subunit: nirD (WFL_17690). Alternatively: Ammonia + 2 H2O + 6 Ferricytochrome c <=> Nitrite + 6 Ferrocytochrome c + 6 H+ (R05712, EC 1.7.2.2). Catalysed by nitrite reductase (cytochrome c-552): nrfA (WFL_21570).

[Modules complete in this genome]
  Dissimilatory nitrate reduction, nitrate => ammonia (M00530)
